# Cyanoamino acid metabolism - Pseudomonas putida H8234
KEGG pathway pput00460
Organism: Pseudomonas putida H8234 (Prokaryotes > Bacteria > other Gammaproteobacteria > Pseudomonas)
Derived from the reference map by orthology, which does not show that the pathway is active here.
Class: Metabolism > Metabolism of other amino acids

Reactions:
L-Asparagine => L-Aspartate. L-Asparagine + H2O <=> L-Aspartate + Ammonia (R00485, EC 3.5.1.1). Catalysed by L-asparaginase: L483_02610, L483_25610.
3-Cyano-L-alanine => gamma-Glutamyl-beta-cyanoalanine. 3-Cyano-L-alanine + L-Glutamate <=> gamma-Glutamyl-beta-cyanoalanine + H2O (R03970, EC 2.3.2.2). Catalysed by gamma-glutamyltranspeptidase / glutathione hydrolase: L483_18525, L483_27790.
3-Aminopropiononitrile => gamma-Glutamyl-beta-aminopropiononitrile. 3-Aminopropiononitrile + L-Glutamate <=> gamma-Glutamyl-beta-aminopropiononitrile + H2O (R03971, EC 2.3.2.2). Catalysed by gamma-glutamyltranspeptidase / glutathione hydrolase: L483_18525, L483_27790.
Dhurrin => (S)-4-Hydroxymandelonitrile. Dhurrin + H2O <=> (S)-4-Hydroxymandelonitrile + beta-D-Glucose (R10035, EC 3.2.1.21). Catalysed by beta-glucosidase: L483_26435.
Glycine <=> L-Serine. 5,10-Methylenetetrahydrofolate + Glycine + H2O <=> Tetrahydrofolate + L-Serine (R00945, EC 2.1.2.1). Catalysed by glycine hydroxymethyltransferase: glyA (L483_01640), glyA (L483_03410), glyA (L483_11005).
Prunasin => Mandelonitrile. Prunasin + H2O <=> Mandelonitrile + D-Glucose (R02558, EC 3.2.1.21). Catalysed by beta-glucosidase: L483_26435.
Amygdalin => Prunasin. Prunasin + D-Glucose <=> Amygdalin + H2O (R02985, EC 3.2.1.21). Catalysed by beta-glucosidase: L483_26435.
Lotaustralin => (2R)-2-Hydroxy-2-methylbutanenitrile. Lotaustralin + H2O <=> (2R)-2-Hydroxy-2-methylbutanenitrile + beta-D-Glucose (R10039, EC 3.2.1.21). Catalysed by beta-glucosidase: L483_26435.
Linamarin => Acetone cyanohydrin. Linamarin + H2O <=> Acetone cyanohydrin + beta-D-Glucose (R10040, EC 3.2.1.21). Catalysed by beta-glucosidase: L483_26435.
